A KEGG organism pathway
Organism: Enterobacter hormaechei subsp. hoffmannii ECR091 (Prokaryotes > Bacteria > Enterobacteria > Enterobacter)
The steps and any description are KEGG's general ones. This genome's genes are matched to them by orthology.

[Genes]
  fliE (ECR091_13530): flagellar hook-basal body protein FliE [K02408]
  ECR091_13535: flagellar M-ring protein FliF [K02409]
  fliG (ECR091_13540): flagellar motor switch protein G [K02410]
  fliH (ECR091_13545): flagellar assembly protein H [K02411]
  fliI (ECR091_13550): ATP synthase [K02412; EC 7.4.2.8]
  fliJ (ECR091_13555): flagellar biosynthesis chaperone [K02413]
  ECR091_13560: flagellar hook-length control protein [K02414]
  fliL (ECR091_13565): flagellar basal body-associated protein FliL [K02415]
  fliM (ECR091_13570): flagellar motor switch protein FliM [K02416]
  fliN (ECR091_13575): flagellar motor switch protein FliN [K02417]
  ECR091_13580: flagellar biosynthesis protein FliO [K02418]
  fliP (ECR091_13585): flagellar biosynthesis protein flip [K02419]
  fliQ (ECR091_13590): flagellar biosynthesis protein FliQ [K02420]
  fliR (ECR091_13595): flagellar biosynthesis protein FliR [K02421]
  ECR091_13030: flagellar protein flhE [K03516]
  ECR091_13035: flagellar biosynthesis protein FlhA [K02400]
  flhB (ECR091_13040): flagellar biosynthesis protein FlhB [K02401]
  flgA (ECR091_08110): flagellar basal body P-ring biosynthesis protein FlgA [K02386]
  ECR091_08115: flagellar biosynthesis protein FlgB [K02387]
  flgC (ECR091_08120): flagellar basal body rod protein FlgC [K02388]
  flgD (ECR091_08125): flagellar basal body rod modification protein [K02389]
  flgE (ECR091_08130): flagellar hook protein FlgE [K02390]
  flgF (ECR091_08135): flagellar basal body rod protein FlgF [K02391]
  flgG (ECR091_08140): flagellar basal body rod protein FlgG [K02392]
  flgH (ECR091_08145): flagellar basal body L-ring protein [K02393]
  flgI (ECR091_08150): flagellar basal body P-ring biosynthesis protein FlgA [K02394]
  flgJ (ECR091_08155): flagellar rod assembly protein FlgJ [K02395]
  flgK (ECR091_08160): flagellar hook protein FlgK [K02396]
  flgL (ECR091_08165): flagellar hook protein FlgL [K02397]
  ECR091_13495: flagellin [K02406]
  ECR091_16050: flagellin [K02406]
  fliD (ECR091_13505): flagellar capping protein [K02407]
  fliS (ECR091_13510): flagellar protein FliS [K02422]
  ECR091_13515: flagellar biosynthesis protein FliT [K02423]
  ECR091_13120: flagellar motor protein MotA [K02556]
  motB (ECR091_13115): flagellar motor protein MotB [K02557]
  ECR091_08105: Negative regulator of flagellin synthesis [K02398]
  ECR091_08100: flagellar biosynthesis protein FlgN [K02399]
  ECR091_13480: cystine transporter subunit [K02424]
  ECR091_13485: flagella biosynthesis protein FliZ [K02425]
  ECR091_18740: RNA polymerase sigma factor RpoD [K03086]
  ECR091_13130: transcriptional regulator [K02403]
  ECR091_13125: transcriptional regulator [K02402]
  ECR091_19445: RNA polymerase factor sigma-54 [K03092]
  fliA (ECR091_13490): flagellar biosynthesis sigma factor [K02405]

This pathway is Flagellar assembly - Enterobacter hormaechei subsp. hoffmannii ECR091.
KEGG pathway eclc02040
Class: Cellular Processes > Cell motility
